One subsystem of 2015_04_28_model (marichards/methanococcus), a genome-scale metabolic model of an organism or community that the file does not name: 30 reactions and 25 genes.
The model file names no subsystems; reactions are grouped by the subsystem or pathway that their identifiers have in BiGG, VMH, KEGG or MetaCyc, so a group may be only a fragment of its pathway.

reaction | equation | compartment | EC | gene rule | PMID
Ribonucleotide reductase: ATP | Reduced thioredoxin + ATP => Oxidized thioredoxin + H2O + dATP | cytosol | 1.17.4.2 | mmp0227 | -
ATP:nucleoside-diphosphate phosphatransferase | ATP + dADP <=> ADP + dATP | cytosol | 2.7.4.6 | mmp0283 | -
ATP:inosine 5'-phosphotransferase | ATP + Inosine <=> ADP + IMP | cytosol | 2.7.1.73 | mmp0418 | -
IMP 1,2-hydrolase (decyclizing) | H2O + IMP <=> FAICAR | cytosol | 3.5.4.10 | mmp1373 or mmp1310 | -
IMP:NAD+ oxidoreductase | H2O + NAD + IMP <=> H + NADH + XMP | cytosol | 1.1.1.205 | mmp0133 | -
Xanthosine-5'-phosphate:L-glutamine amido-ligase (AMP-forming) | H2O + ATP + L-Glutamine + XMP => H + PPi + L-Glutamate + AMP + GMP | cytosol | 6.3.5.2 | mmp0894 and mmp1445 | -
ATP:inosine 5'-phosphotransferase | ATP + Guanosine <=> ADP + GMP | cytosol | 2.7.1.73 | mmp0418 | -
IMP:L-aspartate ligase (GDP-forming) | L-Aspartate + GTP + IMP => 2 H + Phosphate + Adenylosuccinate + GDP | cytosol | 6.3.4.4 | mmp1432 | -
N6-(1,2-Dicarboxyethyl)AMP AMP-lyase | Adenylosuccinate <=> Fumarate + AMP | cytosol | 4.3.2.2 | mmp0971 | -
1-(5'-Phosphoribosyl)-5-amino-4-(N-succinocarboxamide)-imidazole | SAICAR <=> Fumarate + AICAR | cytosol | 4.3.2.2 | mmp0971 | -
10-Formyltetrahydrofolate:5'-phosphoribosyl-5-amino-4- | AICAR + 10-Formyltetrahydrofolate => FAICAR + Tetrahydrofolate | cytosol | 2.1.2.3 | - | -
10-Formyltetrahydrofolate:5'-phosphoribosylglycinamide | H + N-Formyl-GAR + Tetrahydrofolate => GAR + 10-Formyltetrahydrofolate | cytosol | 2.1.2.2 | mmp0178 or mmp0179 | -
1-(5-Phosphoribosyl)-5-amino-4-carboxyimidazole:L-aspartate ligase | 5'-Phosphoribosyl-4-carboxy-5-aminoimidazole + ATP + L-Aspartate => 2 H + Phosphate + ADP + SAICAR | cytosol | 6.3.2.6 | mmp0540 | -
5'-Phosphoribosylformylglycinamide:L-glutamine amido-ligase | H2O + ATP + L-Glutamine + N-Formyl-GAR => H + Phosphate + ADP + 5'-Phosphoribosylformylglycinamidine + L-Glutamate | cytosol | 6.3.5.3 | mmp0178 and (mmp0179 or mmp0882) and mmp0179 | -
2-(Formamido)-N1-(5-phosphoribosyl)acetamidine cyclo-ligase | ATP + 5'-Phosphoribosylformylglycinamidine <=> H + Phosphate + ADP + AIR | cytosol | 6.3.3.1 | mmp1254 or mmp0882 | -
ADPribose ribophosphohydrolase | H2O + ADPribose => ribose-5-phosphate + AMP | cytosol | 3.6.1.13 | mmp0339 | -
5'-Inosinate phosphoribohydrolase | ribose-5-phosphate + HYXN => H2O + IMP | cytosol | 3.2.2.12 | - | -
ATP:nucleoside-diphosphate phosphatransferase | ATP + IDP <=> ADP + ITP | cytosol | 2.7.4.6 | mmp0283 | -
Ribonucleotide reductase: GTP | Reduced thioredoxin + GTP => Oxidized thioredoxin + H2O + dGTP | cytosol | 1.17.4.2 | mmp0227 | -
ATP:nucleoside-diphosphate phosphatransferase | ATP + dGDP <=> ADP + dGTP | cytosol | 2.7.4.6 | mmp0283 | -
5-Phosphoribosylamine:pyrophosphate phosphoribosyltransferase | H2O + L-Glutamine + PRPP => PPi + L-Glutamate + 5-Phosphoribosylamine | cytosol | 2.4.2.14 | mmp1146 | -
5-Phospho-D-ribosylamine:glycine ligase (ADP-forming) | ATP + Glycine + 5-Phosphoribosylamine => H + Phosphate + ADP + GAR | cytosol | 6.3.4.13 | mmp0392 | -
1-(5-Phospho-D-ribosyl)-5-amino-4-imidazolecarboxylate carboxy-lyase | H + 5'-Phosphoribosyl-4-carboxy-5-aminoimidazole => CO2 + AIR | cytosol | 4.1.1.21 | mmp0282 | -
AMP:pyrophosphate phosphoribosyltransferase | Adenine + PRPP => PPi + AMP | cytosol | 2.4.2.7, 2.4.2.8 | mmp0660 or mmp0145 | -
ATP pyrophosphate-lyase (cyclizing) | ATP => PPi + cAMP | cytosol | 4.6.1.1 | mmp1064 or mmp1120 | -
ATP:nucleoside-diphosphate phosphatransferase | ATP + GDP <=> ADP + GTP | cytosol | 2.7.4.6 | mmp0283 | -
ATP phosphohydrolase (protein-secreting) | H2O + ATP => H + Phosphate + ADP | cytosol | 3.6.1.3, 3.6.1.5, 3.6.1.8, 3.6.1.15, 3.6.3.1, 3.6.3.2, 3.6.3.3, 3.6.3.4, 3.6.3.5, 3.6.3.6, 3.6.3.7, 3.6.3.8, 3.6.3.9, 3.6.3.10, 3.6.3.11, 3.6.3.12, 3.6.3.14, 3.6.3.15, 3.6.3.16, 3.6.3.17, 3.6.3.18, 3.6.3.19, 3.6.3.20, 3.6.3.21, 3.6.3.22, 3.6.3.23, 3.6.3.24, 3.6.3.25, 3.6.3.26, 3.6.3.27, 3.6.3.28, 3.6.3.29, 3.6.3.30, 3.6.3.31, 3.6.3.32, 3.6.3.33, 3.6.3.34, 3.6.3.35, 3.6.3.36, 3.6.3.37, 3.6.3.38, 3.6.3.39, 3.6.3.40, 3.6.3.41, 3.6.3.42, 3.6.3.43, 3.6.3.44, 3.6.3.46, 3.6.3.47, 3.6.3.48, 3.6.3.49, 3.6.3.50, 3.6.3.51, 3.6.3.52, 3.6.3.53, 3.6.4.1, 3.6.4.2, 3.6.4.3, 3.6.4.4, 3.6.4.5, 3.6.4.6, 3.6.4.7, 3.6.4.8, 3.6.4.9, 3.6.4.10, 3.6.4.11, 3.6.1.- | - | -
ATP:sulfate adenylyltransferase | H + ATP + Sulfate => PPi + APS | cytosol | 2.7.7.4 | mmp0941 | -
ATP:adenosine 5'-phosphotransferase | ATP + Adenosine => ADP + AMP | cytosol | 2.7.1.20, 2.7.1.74 | mmp0418 | -
ATP:AMP phosphotransferase | ATP + AMP => 2 ADP | cytosol | 2.7.4.3 | mmp1031 | -

Genes: mmp1254, mmp0882, mmp0227, mmp0418, mmp0283, mmp1373, mmp1310, mmp0971, mmp0540, mmp0178, mmp0179, mmp0339, mmp1146, mmp0133, mmp0282, mmp0660, mmp0145, mmp1432, mmp1064, mmp1120, mmp0392, mmp0894, mmp1445, mmp0941, mmp1031

Subsystem: Purine metabolism